AGORA2 Cutibacterium acnes HL053PA1: Sulfur metabolism
Organism: Cutibacterium acnes HL053PA1
6 reactions and 9 genes.

- S-Alkyl-L-cysteine S-oxide ⇌ 2-aminoacrylic acid + Alkyl sulfenate in the cytosol. S-Alkyl-L-cysteine S-oxide alkyl-sulfenate-lyase, encoded by WP_002520374.1.
- 2 Aryl thiol + Hydroperoxide ⇌ H2O + alcohol + Oxidized thiol-containing reductant (R-S-S-R) in the cytosol. thiol-containing-reductant:hydroperoxide oxidoreductase, encoded by WP_002516758.1 or WP_002515818.1 or WP_002514430.1.
- Acetoacetate + Coenzyme M + NADP+ ⇌ CO2 + NADPH + 2-(2-Oxopropylthio)ethanesulfonate in the cytosol. 2-mercaptoethanesulfonate,acetoacetate:NADP+ oxidoreductase, encoded by WP_002515813.1.
- H2O + S-Methyl-3-phospho-1-thio-D-glycerate ⇌ H+ + S-Methyl-1-thio-D-glycerate + phosphate in the cytosol. S-Methyl-3-phospho-1-thio-D-glycerate phosphohydrolase, encoded by HMPREF9564_RS10980.
- H+ + NADPH + Oxidized thioredoxin ⇌ NADP+ + Reduced thioredoxin in the cytosol. Thioredoxin reductase (EC 1.8.1.9), encoded by HMPREF9564_RS11045.
- 2 Reduced glutathione + thiosulfate(2-) ⇌ Oxidized glutathione + Hydrogen sulfide + Sulfite in the cytosol. Thiosulfate thiol sulfurtransferase, encoded by HMPREF9564_RS02045 or WP_002516976.1.